Dioxin degradation in Shigella sonnei 53G
Subsystem of Path2Models BMID000000140476, a genome-scale metabolic model of Shigella sonnei 53G. It holds 8 reactions and 8 genes.
The model assigns no subsystems; reactions are grouped by the KEGG pathway of their KEGG reaction, so a group may be only a fragment of its pathway. Arrows are two-way because the pipeline did not curate directions.

- H2O + 2-Hydroxy-2,4-pentadienoate ⇌ 4-hydroxy-2-oxopentanoate in the intracellular. R02601 (EC 4.2.1.-, 4.2.1.80), encoded by SSON53_01790. KEGG R02601.
- pyruvate + acetaldehyde ⇌ 4-hydroxy-2-oxopentanoate in the intracellular. 4-hydroxy-2-oxopentanoate pyruvate-lyase (acetaldehyde-forming) (EC 4.1.3.39), encoded by SSON53_01800. KEGG R00750.
- H(+) + NADH(2-) + acetyl-CoA(4-) ⇌ CoA + acetaldehyde + NAD(+) in the intracellular. acetaldehyde:NAD+ oxidoreductase (CoA-acetylating) (EC 1.2.1.10), encoded by SSON53_01795 or SSON53_11515 or SSON53_14760. KEGG R00228.
- H(+) + NADH(2-) + biphenyl + dioxygen ⇌ (1S,2R)-3-phenylcyclohexa-3,5-diene-1,2-diol + NAD(+) in the intracellular. biphenyl,NADH2:oxygen oxidoreductase (2,3-hydroxylating) (EC 1.14.12.18), encoded by SSON53_15225 or SSON53_15235. KEGG R05263.
- H(+) + biphenyl + dioxygen + NADPH ⇌ (1S,2R)-3-phenylcyclohexa-3,5-diene-1,2-diol + NADP(+) in the intracellular. biphenyl,NADH:oxygen oxidoreductase (2,3-hydroxylating) (EC 1.14.12.18), encoded by SSON53_15225 or SSON53_15235. KEGG R05264.
- H(+) + dioxygen + NADPH + 4-chlorobiphenyl ⇌ NADP(+) + (1S,2R)-3-(4-chlorophenyl)cyclohexa-3,5-diene-1,2-diol in the intracellular. R05262 (EC 1.14.12.18), encoded by SSON53_15225 or SSON53_15235. KEGG R05262.
- H(+) + NADH(2-) + dioxygen + 4-chlorobiphenyl ⇌ (1S,2R)-3-(4-chlorophenyl)cyclohexa-3,5-diene-1,2-diol + NAD(+) in the intracellular. biphenyl,NADH:oxygen oxidoreductase (2,3-hydroxylating) (EC 1.14.12.18), encoded by SSON53_15225 or SSON53_15235. KEGG R05261.
- (3E)-2-oxohex-3-enedioate ⇌ (3E)-2-oxohex-3-enedioate in the intracellular. R03966 (EC 5.3.2.-, 5.3.2.6), encoded by SSON53_09725. KEGG R03966.

Genes: SSON53_01800, SSON53_01790, SSON53_09725, SSON53_01795, SSON53_11515, SSON53_14760, SSON53_15225, SSON53_15235